Fatty acid synthesis in Streptococcus parauberis KCTC 11537
Subsystem of AGORA 1.03 Streptococcus parauberis KCTC 11537, a genome-scale metabolic model of Streptococcus parauberis KCTC 11537. It holds 119 reactions and 9 genes.

1. 10-methyl-undecanoyl-ACPmalonyl-[acyl-carrier-protein] C-acyltransferase (decarboxylating) (3OAS10M11)
   10-methyl-undecanoyl-ACP + H+ + Malonyl-[acyl-carrier protein] -> 12-methyl-3-oxo-tridecanoyl-ACP + acyl carrier protein + CO2  (cytosol)
   Genes: g.3766.peg.1592 and g.3766.peg.1908

2. 12-methyl-3-oxo-tridecanoyl-ACPNADP+ oxidoreductase (3OAR12M13)
   12-methyl-3-oxo-tridecanoyl-ACP + H+ + NADPH <-> 12-methyl-3-hydroxy-tridecanoyl-ACP + NADP+  (cytosol)
   Genes: g.3766.peg.1929 or g.3766.peg.1000

3. acyl-[acyl-carrier-protein] synthetase  (n-C18:0) (AACPS6), EC 6.2.1.20
   acyl carrier protein + ATP + octadecanoate (n-C18:0) -> AMP + Octadecanoyl-ACP (n-C18:0ACP) + Diphosphate  (cytosol)

4. acyl-[acyl-carrier-protein] synthetase  (n-C12:0) (AACPS7), EC 6.2.1.
   acyl carrier protein + ATP + laurate -> AMP + Dodecanoyl-ACP (n-C12:0ACP) + Diphosphate  (cytosol)

5. 3-oxoacyl-[acyl-carrier-protein] synthase (n-C14:0) (3OAS140), EC 2.3.1.86
   Dodecanoyl-ACP (n-C12:0ACP) + H+ + Malonyl-[acyl-carrier protein] -> 3-Oxotetradecanoyl-[acyl-carrier protein] + acyl carrier protein + CO2  (cytosol)
   Genes: g.3766.peg.1908 and g.3766.peg.1592

6. 3-oxoacyl-[acyl-carrier-protein] reductase (n-C14:0) (3OAR140), EC 1.1.1.100, 2.3.1.-, 2.3.1.85
   3-Oxotetradecanoyl-[acyl-carrier protein] + H+ + NADPH <-> (R)-3-Hydroxytetradecanoyl-[acyl-carrier protein] + NADP+  (cytosol)
   Genes: g.3766.peg.1000 or g.3766.peg.1929

7. 12-methyl-tridecanoyl-ACPmalonyl-[acyl-carrier-protein] C-acyltransferase (decarboxylating) (3OAS12M13)
   12-methyl-tridecanoyl-ACP + H+ + Malonyl-[acyl-carrier protein] -> 14-methyl-3-oxo-pentadecanoyl-ACP + acyl carrier protein + CO2  (cytosol)
   Genes: g.3766.peg.1592 and g.3766.peg.1908

8. 14-methyl-3-oxo-pentadecanoyl-ACPNADP+ oxidoreductase (3OAR14M15)
   14-methyl-3-oxo-pentadecanoyl-ACP + H+ + NADPH <-> 14-methyl-3-hydroxy-pentadecanoyl-ACP + NADP+  (cytosol)
   Genes: g.3766.peg.1000 or g.3766.peg.1929

9. 2-methylpropionyl-ACPmalonyl-[acyl-carrier-protein] C-acyltransferase (decarboxylating) (3OAS2M3)
   2-methylpropionyl-ACP,isobutyryl-ACP + H+ + Malonyl-[acyl-carrier protein] -> 4-methyl-3-oxo-pentanoyl-ACP + acyl carrier protein + CO2  (cytosol)
   Genes: g.3766.peg.1592 and g.3766.peg.1908

10. 4-methyl-3-oxo-pentanoyl-ACPNADP+ oxidoreductase (3OAR4M5)
   4-methyl-3-oxo-pentanoyl-ACP + H+ + NADPH <-> 4-methyl-3-hydroxy-pentanoyl-ACP + NADP+  (cytosol)
   Genes: g.3766.peg.1000 or g.3766.peg.1929

11. 3-methylbutanoyl-ACPmalonyl-[acyl-carrier-protein] C-acyltransferase (decarboxylating) (3OAS3M4)
   3-methylbutanoyl-ACP,isovaleryl-ACP + H+ + Malonyl-[acyl-carrier protein] -> 5-methyl-3-oxo-hexanoyl-ACP + acyl carrier protein + CO2  (cytosol)
   Genes: g.3766.peg.1908 and g.3766.peg.1592

12. 5-methyl-3-oxo-hexanoyl-ACPNADP+ oxidoreductase (3OAR5M6)
   5-methyl-3-oxo-hexanoyl-ACP + H+ + NADPH <-> 5-methyl-3-hydroxy-hexanoyl-ACP + NADP+  (cytosol)
   Genes: g.3766.peg.1929 or g.3766.peg.1000

13. 5-methyl-3-hydroxy-hexanoyl-ACP hydro-lyase (3HAD5M6)
   5-methyl-3-hydroxy-hexanoyl-ACP -> 5-methyl-trans-hex-2-enoyl-ACP + H2O  (cytosol)
   Genes: unknown gene

14. 5-methyl-trans-hex-2-enoyl-ACPNAD+ oxidoreductase (A-specific) (EAR5M6x)
   5-methyl-trans-hex-2-enoyl-ACP + H+ + NADH -> 5-methyl-hexanoyl-ACP + NAD+  (cytosol)
   Genes: unknown gene

15. 5-methyl-hexanoyl-ACPmalonyl-[acyl-carrier-protein] C-acyltransferase (decarboxylating) (3OAS5M6)
   5-methyl-hexanoyl-ACP + H+ + Malonyl-[acyl-carrier protein] -> 7-methyl-3-oxo-octanoyl-ACP + acyl carrier protein + CO2  (cytosol)
   Genes: g.3766.peg.1908 and g.3766.peg.1592

16. 7-methyl-3-oxo-octanoyl-ACPNADP+ oxidoreductase (3OAR7M8)
   7-methyl-3-oxo-octanoyl-ACP + H+ + NADPH <-> 7-methyl-3-hydroxy-octanoyl-ACP + NADP+  (cytosol)
   Genes: g.3766.peg.1929 or g.3766.peg.1000

17. 7-methyl-3-hydroxy-octanoyl-ACP hydro-lyase (3HAD7M8)
   7-methyl-3-hydroxy-octanoyl-ACP -> 7-methyl-trans-oct-2-enoyl-ACP + H2O  (cytosol)
   Genes: unknown gene

18. 7-methyl-trans-oct-2-enoyl-ACPNAD+ oxidoreductase (A-specific) (EAR7M8x)
   7-methyl-trans-oct-2-enoyl-ACP + H+ + NADH -> 7-methyl-octanoyl-ACP + NAD+  (cytosol)
   Genes: unknown gene

19. 7-methyl-octanoyl-ACPmalonyl-[acyl-carrier-protein] C-acyltransferase (decarboxylating) (3OAS7M8)
   7-methyl-octanoyl-ACP + H+ + Malonyl-[acyl-carrier protein] -> 9-methyl-3-oxo-decanoyl-ACP + acyl carrier protein + CO2  (cytosol)
   Genes: g.3766.peg.1592 and g.3766.peg.1908

20. 9-methyl-3-oxo-decanoyl-ACPNADP+ oxidoreductase (3OAR9M10)
   9-methyl-3-oxo-decanoyl-ACP + H+ + NADPH <-> 9-methyl-3-hydroxy-decanoyl-ACP + NADP+  (cytosol)
   Genes: g.3766.peg.1929 or g.3766.peg.1000

21. 9-methyl-3-hydroxy-decanoyl-ACP hydro-lyase (3HAD9M10)
   9-methyl-3-hydroxy-decanoyl-ACP -> 9-methyl-trans-dec-2-enoyl-ACP + H2O  (cytosol)
   Genes: unknown gene

22. 9-methyl-trans-dec-2-enoyl-ACPNAD+ oxidoreductase (A-specific) (EAR9M10x)
   9-methyl-trans-dec-2-enoyl-ACP + H+ + NADH -> 9-methyl-decanoyl-ACP + NAD+  (cytosol)
   Genes: unknown gene

23. 9-methyl-decanoyl-ACPmalonyl-[acyl-carrier-protein] C-acyltransferase (decarboxylating) (3OAS9M10)
   9-methyl-decanoyl-ACP + H+ + Malonyl-[acyl-carrier protein] -> 11-methyl-3-oxo-dodecanoyl-ACP + acyl carrier protein + CO2  (cytosol)
   Genes: g.3766.peg.1592 and g.3766.peg.1908

24. 11-methyl-3-oxo-dodecanoyl-ACPNADP+ oxidoreductase (3OAR11M12)
   11-methyl-3-oxo-dodecanoyl-ACP + H+ + NADPH <-> 11-methyl-3-hydroxy-dodecanoyl-ACP + NADP+  (cytosol)
   Genes: g.3766.peg.1000 or g.3766.peg.1929

25. 11-methyl-3-hydroxy-dodecanoyl-ACP hydro-lyase (3HAD11M12)
   11-methyl-3-hydroxy-dodecanoyl-ACP -> 11-methyl-trans-dodec-2-enoyl-ACP + H2O  (cytosol)
   Genes: unknown gene

26. 11-methyl-trans-dodec-2-enoyl-ACPNAD+ oxidoreductase (A-specific) (EAR11M12x)
   11-methyl-trans-dodec-2-enoyl-ACP + H+ + NADH -> 11-methyl-dodecanoyl-ACP + NAD+  (cytosol)
   Genes: unknown gene

27. 11-methyl-dodecanoyl-ACPmalonyl-[acyl-carrier-protein] C-acyltransferase (decarboxylating) (3OAS11M12)
   11-methyl-dodecanoyl-ACP + H+ + Malonyl-[acyl-carrier protein] -> 13-methyl-3-oxo-tetra-decanoyl-ACP + acyl carrier protein + CO2  (cytosol)
   Genes: g.3766.peg.1592 and g.3766.peg.1908

28. 13-methyl-3-oxo-tetra-decanoyl-ACPNADP+ oxidoreductase (3OAR13M14)
   13-methyl-3-oxo-tetra-decanoyl-ACP + H+ + NADPH <-> 13-methyl-3-hydroxy-tetra-decanoyl-ACP + NADP+  (cytosol)
   Genes: g.3766.peg.1000 or g.3766.peg.1929

29. 13-methyl-3-hydroxy-tetra-decanoyl-ACP hydro-lyase (3HAD13M14)
   13-methyl-3-hydroxy-tetra-decanoyl-ACP -> 13-methyl-trans-tetra-dec-2-enoyl-ACP + H2O  (cytosol)
   Genes: unknown gene

30. 13-methyl-trans-tetra-dec-2-enoyl-ACPNAD+ oxidoreductase (A-specific) (EAR13M14x)
   13-methyl-trans-tetra-dec-2-enoyl-ACP + H+ + NADH -> 13-methyl-tetra-decanoyl-ACP + NAD+  (cytosol)
   Genes: unknown gene

31. 13-methyl-tetra-decanoyl-ACPmalonyl-[acyl-carrier-protein] C-acyltransferase (decarboxylating) (3OAS13M14)
   13-methyl-tetra-decanoyl-ACP + H+ + Malonyl-[acyl-carrier protein] -> 15-methyl-3-oxo-hexa-decanoyl-ACP + acyl carrier protein + CO2  (cytosol)
   Genes: g.3766.peg.1908 and g.3766.peg.1592

32. 15-methyl-3-oxo-hexa-decanoyl-ACPNADP+ oxidoreductase (3OAR15M16)
   15-methyl-3-oxo-hexa-decanoyl-ACP + H+ + NADPH <-> 15-methyl-3-hydroxy-hexa-decanoyl-ACP + NADP+  (cytosol)
   Genes: g.3766.peg.1929 or g.3766.peg.1000

33. 15-methyl-3-hydroxy-hexa-decanoyl-ACP hydro-lyase (3HAD15M16)
   15-methyl-3-hydroxy-hexa-decanoyl-ACP -> 15-methyl-trans-hexa-dec-2-enoyl-ACP + H2O  (cytosol)
   Genes: unknown gene

34. 15-methyl-trans-hexa-dec-2-enoyl-ACPNAD+ oxidoreductase (A-specific) (EAR15M16x)
   15-methyl-trans-hexa-dec-2-enoyl-ACP + H+ + NADH -> 15-methyl-hexa-decanoyl-ACP + NAD+  (cytosol)
   Genes: unknown gene

35. 4-methyl-3-oxo-hexanoyl-ACPmalonyl-[acyl-carrier-protein] C-acyltransferase (decarboxylating) (3OAS4M3O6)
   2-methylbutanoyl-ACP,2-methylbutyryl-ACP + H+ + Malonyl-[acyl-carrier protein] -> 4-methyl-3-oxo-hexanoyl-ACP + acyl carrier protein + CO2  (cytosol)
   Genes: g.3766.peg.1908 and g.3766.peg.1592

36. 4-methyl-3-oxo-hexanoyl-ACPNADP+ oxidoreductase (3OAR4M6)
   4-methyl-3-oxo-hexanoyl-ACP + H+ + NADPH <-> 4-methyl-3-hydroxy-hexanoyl-ACP + NADP+  (cytosol)
   Genes: g.3766.peg.1000 or g.3766.peg.1929

37. 4-methyl-3-hydroxy-hexanoyl-ACP hydro-lyase (3HAD4M6)
   4-methyl-3-hydroxy-hexanoyl-ACP -> 4-methyl-trans-hex-2-enoyl-ACP + H2O  (cytosol)
   Genes: unknown gene

38. 4-methyl-trans-hex-2-enoyl-ACPNAD+ oxidoreductase (A-specific) (EAR4M6x)
   4-methyl-trans-hex-2-enoyl-ACP + H+ + NADH -> 4-methyl-hexanoyl-ACP + NAD+  (cytosol)
   Genes: unknown gene

39. 4-methyl-hexanoyl-ACPmalonyl-[acyl-carrier-protein] C-acyltransferase (decarboxylating) (3OAS4M6)
   4-methyl-hexanoyl-ACP + H+ + Malonyl-[acyl-carrier protein] -> 6-methyl-3-oxo-octanoyl-ACP + acyl carrier protein + CO2  (cytosol)
   Genes: g.3766.peg.1908 and g.3766.peg.1592

40. 6-methyl-3-oxo-octanoyl-ACPNADP+ oxidoreductase (3OAR6M8)
   6-methyl-3-oxo-octanoyl-ACP + H+ + NADPH <-> 6-methyl-3-hydroxy-octanoyl-ACP + NADP+  (cytosol)
   Genes: g.3766.peg.1929 or g.3766.peg.1000

41. 6-methyl-3-hydroxy-octanoyl-ACP hydro-lyase (3HAD6M8)
   6-methyl-3-hydroxy-octanoyl-ACP -> 6-methyl-trans-oct-2-enoyl-ACP + H2O  (cytosol)
   Genes: unknown gene

42. 6-methyl-trans-oct-2-enoyl-ACPNAD+ oxidoreductase (A-specific) (EAR6M8x)
   6-methyl-trans-oct-2-enoyl-ACP + H+ + NADH -> 6-methyl-octanoyl-ACP + NAD+  (cytosol)
   Genes: unknown gene

43. 6-methyl-octanoyl-ACPmalonyl-[acyl-carrier-protein] C-acyltransferase (decarboxylating) (3OAS6M8)
   6-methyl-octanoyl-ACP + H+ + Malonyl-[acyl-carrier protein] -> 8-methyl-3-oxo-decanoyl-ACP + acyl carrier protein + CO2  (cytosol)
   Genes: g.3766.peg.1908 and g.3766.peg.1592

44. 8-methyl-3-oxo-decanoyl-ACPNADP+ oxidoreductase (3OAR8M10)
   8-methyl-3-oxo-decanoyl-ACP + H+ + NADPH <-> 8-methyl-3-hydroxy-decanoyl-ACP + NADP+  (cytosol)
   Genes: g.3766.peg.1929 or g.3766.peg.1000

45. 8-methyl-3-hydroxy-decanoyl-ACP hydro-lyase (3HAD8M10)
   8-methyl-3-hydroxy-decanoyl-ACP -> 8-methyl-trans-dec-2-enoyl-ACP + H2O  (cytosol)
   Genes: unknown gene

46. 8-methyl-trans-dec-2-enoyl-ACPNAD+ oxidoreductase (A-specific) (EAR8M10x)
   8-methyl-trans-dec-2-enoyl-ACP + H+ + NADH -> 8-methyl-decanoyl-ACP + NAD+  (cytosol)
   Genes: unknown gene

47. 8-methyl-decanoyl-ACPmalonyl-[acyl-carrier-protein] C-acyltransferase (decarboxylating) (3OAS8M10)
   8-methyl-decanoyl-ACP + H+ + Malonyl-[acyl-carrier protein] -> 10-methyl-3-oxo-dodecanoyl-ACP + acyl carrier protein + CO2  (cytosol)
   Genes: g.3766.peg.1908 and g.3766.peg.1592

48. 10-methyl-3-oxo-dodecanoyl-ACPNADP+ oxidoreductase (3OAR10M12)
   10-methyl-3-oxo-dodecanoyl-ACP + H+ + NADPH <-> 10-methyl-3-hydroxy-dodecanoyl-ACP + NADP+  (cytosol)
   Genes: g.3766.peg.1929 or g.3766.peg.1000

49. 10-methyl-3-hydroxy-dodecanoyl-ACP hydro-lyase (3HAD10M12)
   10-methyl-3-hydroxy-dodecanoyl-ACP -> 10-methyl-trans-dodec-2-enoyl-ACP + H2O  (cytosol)
   Genes: unknown gene

50. 10-methyl-trans-dodec-2-enoyl-ACPNAD+ oxidoreductase (A-specific) (EAR10M12x)
   10-methyl-trans-dodec-2-enoyl-ACP + H+ + NADH -> 10-methyl-dodecanoyl-ACP + NAD+  (cytosol)
   Genes: unknown gene

51. 10-methyl-dodecanoyl-ACPmalonyl-[acyl-carrier-protein] C-acyltransferase (decarboxylating) (3OAS10M12)
   10-methyl-dodecanoyl-ACP + H+ + Malonyl-[acyl-carrier protein] -> 12-methyl-3-oxo-tetra-decanoyl-ACP + acyl carrier protein + CO2  (cytosol)
   Genes: g.3766.peg.1592 and g.3766.peg.1908

52. 12-methyl-3-oxo-tetra-decanoyl-ACPNADP+ oxidoreductase (3OAR12M14)
   12-methyl-3-oxo-tetra-decanoyl-ACP + H+ + NADPH <-> 12-methyl-3-hydroxy-tetra-decanoyl-ACP + NADP+  (cytosol)
   Genes: g.3766.peg.1000 or g.3766.peg.1929

53. 12-methyl-3-hydroxy-tetra-decanoyl-ACP hydro-lyase (3HAD12M14)
   12-methyl-3-hydroxy-tetra-decanoyl-ACP -> 12-methyl-trans-tetra-dec-2-enoyl-ACP + H2O  (cytosol)
   Genes: unknown gene

54. 12-methyl-trans-tetra-dec-2-enoyl-ACPNAD+ oxidoreductase (A-specific) (EAR12M14x)
   12-methyl-trans-tetra-dec-2-enoyl-ACP + H+ + NADH -> 12-methyl-tetra-decanoyl-ACP + NAD+  (cytosol)
   Genes: unknown gene

55. 12-methyl-tetra-decanoyl-ACPmalonyl-[acyl-carrier-protein] C-acyltransferase (decarboxylating) (3OAS12M14)
   12-methyl-tetra-decanoyl-ACP + H+ + Malonyl-[acyl-carrier protein] -> 14-methyl-3-oxo-hexa-decanoyl-ACP + acyl carrier protein + CO2  (cytosol)
   Genes: g.3766.peg.1908 and g.3766.peg.1592

56. 14-methyl-3-oxo-hexa-decanoyl-ACPNADP+ oxidoreductase (3OAR14M16)
   14-methyl-3-oxo-hexa-decanoyl-ACP + H+ + NADPH <-> 14-methyl-3-hydroxy-hexa-decanoyl-ACP + NADP+  (cytosol)
   Genes: g.3766.peg.1929 or g.3766.peg.1000

57. 14-methyl-3-hydroxy-hexa-decanoyl-ACP hydro-lyase (3HAD14M16)
   14-methyl-3-hydroxy-hexa-decanoyl-ACP -> 14-methyl-trans-hexa-dec-2-enoyl-ACP + H2O  (cytosol)
   Genes: unknown gene

58. 14-methyl-trans-hexa-dec-2-enoyl-ACPNAD+ oxidoreductase (A-specific) (EAR14M16x)
   14-methyl-trans-hexa-dec-2-enoyl-ACP + H+ + NADH -> 14-methyl-hexa-decanoyl-ACP + NAD+  (cytosol)
   Genes: unknown gene

59. 4-methyl-pentanoyl-ACPmalonyl-[acyl-carrier-protein] C-acyltransferase (decarboxylating) (3OAS4M5)
   4-methyl-pentanoyl-ACP + H+ + Malonyl-[acyl-carrier protein] -> 6-methyl-3-oxo-heptanoyl-ACP + acyl carrier protein + CO2  (cytosol)
   Genes: g.3766.peg.1908 and g.3766.peg.1592

60. 6-methyl-3-oxo-heptanoyl-ACPNADP+ oxidoreductase (3OAR6M7)
   6-methyl-3-oxo-heptanoyl-ACP + H+ + NADPH <-> 6-methyl-3-hydroxy-heptanoyl-ACP + NADP+  (cytosol)
   Genes: g.3766.peg.1929 or g.3766.peg.1000

61. 6-methyl-heptanoyl-ACPmalonyl-[acyl-carrier-protein] C-acyltransferase (decarboxylating) (3OAS6M7)
   6-methyl-heptanoyl-ACP + H+ + Malonyl-[acyl-carrier protein] -> 8-methyl-3-oxo-nonanoyl-ACP + acyl carrier protein + CO2  (cytosol)
   Genes: g.3766.peg.1592 and g.3766.peg.1908

62. 8-methyl-3-oxo-nonanoyl-ACPNADP+ oxidoreductase (3OAR8M9)
   8-methyl-3-oxo-nonanoyl-ACP + H+ + NADPH <-> 8-methyl-3-hydroxy-nonanoyl-ACP + NADP+  (cytosol)
   Genes: g.3766.peg.1000 or g.3766.peg.1929

63. 8-methyl-nonanoyl-ACPmalonyl-[acyl-carrier-protein] C-acyltransferase (decarboxylating) (3OAS8M9)
   8-methyl-nonanoyl-ACP + H+ + Malonyl-[acyl-carrier protein] -> 10-methyl-3-oxo-undecanoyl-ACP + acyl carrier protein + CO2  (cytosol)
   Genes: g.3766.peg.1908 and g.3766.peg.1592

64. 10-methyl-3-oxo-undecanoyl-ACPNADP+ oxidoreductase (3OAR10M11)
   10-methyl-3-oxo-undecanoyl-ACP + H+ + NADPH <-> 10-methyl-3-hydroxy-undecanoyl-ACP + NADP+  (cytosol)
   Genes: g.3766.peg.1000 or g.3766.peg.1929

65. enoyl-[acyl-carrier-protein] reductase (NADH) (n-C10:0) (EAR100x), EC 2.3.1.-
   H+ + NADH + trans-Dec-2-enoyl-[acyl-carrier protein] -> Decanoyl-ACP (n-C10:0ACP) + NAD+  (cytosol)

66. 3-oxoacyl-[acyl-carrier-protein] synthase (n-C12:0) (3OAS120), EC 2.3.1.86
   Decanoyl-ACP (n-C10:0ACP) + H+ + Malonyl-[acyl-carrier protein] -> 3-Oxododecanoyl-[acyl-carrier protein] + acyl carrier protein + CO2  (cytosol)
   Genes: g.3766.peg.1908 and g.3766.peg.1592

67. 3-oxoacyl-[acyl-carrier-protein] reductase (n-C12:0) (3OAR120), EC 1.1.1.100, 2.3.1.-, 2.3.1.85
   3-Oxododecanoyl-[acyl-carrier protein] + H+ + NADPH <-> (R)-3-Hydroxydodecanoyl-[acyl-carrier protein] + NADP+  (cytosol)
   Genes: g.3766.peg.1929 or g.3766.peg.1000

68. enoyl-[acyl-carrier-protein] reductase (NADH) (n-C12:0) (EAR120x), EC 2.3.1.-
   H+ + NADH + trans-Dodec-2-enoyl-[acyl-carrier protein] -> Dodecanoyl-ACP (n-C12:0ACP) + NAD+  (cytosol)

69. enoyl-[acyl-carrier-protein] reductase (NADH) (n-C12:1) (EAR121x), EC 1.3.1.9
   H+ + NADH + trans-3-cis-5-dodecenoyl-[acyl-carrier protein] -> cis-dodec-5-enoyl-[acyl-carrier protein] (n-C12:1) + NAD+  (cytosol)

70. enoyl-[acyl-carrier-protein] reductase (NADH) (n-C14:0) (EAR140x), EC 2.3.1.-
   H+ + NADH + trans-Tetradec-2-enoyl-[acyl-carrier protein] -> Myristoyl-ACP (n-C14:0ACP) + NAD+  (cytosol)

71. 3-oxoacyl-[acyl-carrier-protein] synthase (n-C16:0) (3OAS160), EC 2.3.1.86
   H+ + Malonyl-[acyl-carrier protein] + Myristoyl-ACP (n-C14:0ACP) -> 3-Oxohexadecanoyl-[acyl-carrier protein] + acyl carrier protein + CO2  (cytosol)
   Genes: g.3766.peg.1908 and g.3766.peg.1592

72. 3-oxoacyl-[acyl-carrier-protein] reductase (n-C16:0) (3OAR160), EC 1.1.1.100, 2.3.1.-, 2.3.1.85
   3-Oxohexadecanoyl-[acyl-carrier protein] + H+ + NADPH <-> R-3-hydroxypalmitoyl-[acyl-carrier protein] + NADP+  (cytosol)
   Genes: g.3766.peg.1000 or g.3766.peg.1929

73. 3-hydroxy-palmetoyl-ACP synthesis (KAS_HP)
   2 H+ + Malonyl-[acyl-carrier protein] + Myristoyl-ACP (n-C14:0ACP) + NADPH -> R-3-hydroxypalmitoyl-[acyl-carrier protein] + acyl carrier protein + CO2 + NADP+  (cytosol)

74. enoyl-[acyl-carrier-protein] reductase (NADH) (n-C14:1) (EAR141x), EC 1.3.1.9
   H+ + NADH + trans-3-cis-7-myristoleoyl-[acyl-carrier protein] -> NAD+ + cis-tetradec-7-enoyl-[acyl-carrier protein] (n-C14:1)  (cytosol)

75. enoyl-[acyl-carrier-protein] reductase (NADH) (n-C16:0) (EAR160x), EC 1.3.1.9
   H+ + NADH + trans-Hexadec-2-enoyl-[acyl-carrier protein] -> NAD+ + Palmitoyl-ACP (n-C16:0ACP)  (cytosol)

76. 3-oxoacyl-[acyl-carrier-protein] synthase (n-C18:0) (3OAS180), EC 2.3.1.41
   H+ + Malonyl-[acyl-carrier protein] + Palmitoyl-ACP (n-C16:0ACP) -> 3-Oxooctadecanoyl-[acyl-carrier protein] + acyl carrier protein + CO2  (cytosol)
   Genes: g.3766.peg.1592 and g.3766.peg.1908

77. 3-oxoacyl-[acyl-carrier-protein] reductase (n-C18:0) (3OAR180), EC 1.1.1.100
   3-Oxooctadecanoyl-[acyl-carrier protein] + H+ + NADPH <-> (R)-3-Hydroxyoctadecanoyl-[acyl-carrier protein] + NADP+  (cytosol)
   Genes: g.3766.peg.1929 or g.3766.peg.1000

78. enoyl-[acyl-carrier-protein] reductase (NADH) (n-C16:1) (EAR161x), EC 1.3.1.9
   H+ + NADH + trans-3-cis-9-palmitoleoyl-[acyl-carrier protein] -> cis-hexadec-9-enoyl-[acyl-carrier protein] (n-C16:1) + NAD+  (cytosol)

79. enoyl-[acyl-carrier-protein] reductase (NADH) (n-C18:0) (EAR180x), EC 1.3.1.9
   H+ + NADH + trans-octadec-2-enoyl-[acyl-carrier protein] -> NAD+ + Octadecanoyl-ACP (n-C18:0ACP)  (cytosol)

80. enoyl-[acyl-carrier-protein] reductase (NADH) (n-C18:1) (EAR181x), EC 1.3.1.9
   H+ + NADH + trans-3-cis-11-vacceoyl-[acyl-carrier protein] -> NAD+ + cis-octadec-11-enoyl-[acyl-carrier protein] (n-C18:1)  (cytosol)

81. enoyl-[acyl-carrier-protein] reductase (NADH) (n-C4:0) (EAR40x), EC 2.3.1.-
   But-2-enoyl-[acyl-carrier protein] + H+ + NADH -> Butyryl-ACP (n-C4:0ACP) + NAD+  (cytosol)

82. 3-oxoacyl-[acyl-carrier-protein] synthase (n-C6:0) (3OAS60), EC 2.3.1.86
   Butyryl-ACP (n-C4:0ACP) + H+ + Malonyl-[acyl-carrier protein] -> 3-Oxohexanoyl-[acyl-carrier protein] + acyl carrier protein + CO2  (cytosol)
   Genes: g.3766.peg.1908 and g.3766.peg.1592

83. 3-oxoacyl-[acyl-carrier-protein] reductase (n-C6:0) (3OAR60), EC 1.1.1.100, 2.3.1.-, 2.3.1.85
   3-Oxohexanoyl-[acyl-carrier protein] + H+ + NADPH <-> (R)-3-Hydroxyhexanoyl-[acyl-carrier protein] + NADP+  (cytosol)
   Genes: g.3766.peg.1929 or g.3766.peg.1000

84. enoyl-[acyl-carrier-protein] reductase (NADH) (n-C6:0) (EAR60x), EC 2.3.1.-
   H+ + NADH + trans-Hex-2-enoyl-[acyl-carrier protein] -> Hexanoyl-ACP (n-C6:0ACP) + NAD+  (cytosol)

85. 3-oxoacyl-[acyl-carrier-protein] synthase (n-C8:0) (3OAS80), EC 2.3.1.86
   H+ + Hexanoyl-ACP (n-C6:0ACP) + Malonyl-[acyl-carrier protein] -> 3-Oxooctanoyl-[acyl-carrier protein] + acyl carrier protein + CO2  (cytosol)
   Genes: g.3766.peg.1592 and g.3766.peg.1908

86. 3-oxoacyl-[acyl-carrier-protein] reductase (n-C8:0) (3OAR80), EC 1.1.1.100, 2.3.1.-, 2.3.1.85
   3-Oxooctanoyl-[acyl-carrier protein] + H+ + NADPH <-> (R)-3-Hydroxyoctanoyl-[acyl-carrier protein] + NADP+  (cytosol)
   Genes: g.3766.peg.1000 or g.3766.peg.1929

87. enoyl-[acyl-carrier-protein] reductase (NADH) (n-C8:0) (EAR80x), EC 2.3.1.-
   H+ + NADH + trans-Oct-2-enoyl-[acyl-carrier protein] -> NAD+ + Octanoyl-ACP (n-C8:0ACP)  (cytosol)

88. 3-oxoacyl-[acyl-carrier-protein] synthase (n-C10:0) (3OAS100), EC 2.3.1.86
   H+ + Malonyl-[acyl-carrier protein] + Octanoyl-ACP (n-C8:0ACP) -> 3-Oxodecanoyl-[acyl-carrier protein] + acyl carrier protein + CO2  (cytosol)
   Genes: g.3766.peg.1592 and g.3766.peg.1908

89. 3-oxoacyl-[acyl-carrier-protein] reductase (n-C10:0) (3OAR100), EC 1.1.1.100, 2.3.1.-, 2.3.1.85
   3-Oxodecanoyl-[acyl-carrier protein] + H+ + NADPH <-> (R)-3-Hydroxydecanoyl-[acyl-carrier protein] + NADP+  (cytosol)
   Genes: g.3766.peg.1929 or g.3766.peg.1000

90. 3-hydroxyacyl-CoA dehydratase (3-hydroxyisobutyryl-CoA) (ECOAH12), EC 4.2.1.17
   2-Methylprop-2-enoyl-CoA + H2O -> (S)-3-Hydroxyisobutyryl-CoA  (cytosol)
   Genes: g.3766.peg.51 or g.3766.peg.51

91. 2-Methylprop-2-enoyl-CoA (2-Methylbut-2-enoyl-CoA) (ECOAH9)
   2-methylcrotonoyl-CoA(4-) + H2O <-> (2S,3S)-3-hydroxy-2-methylbutanoyl-CoA(4-)  (cytosol)
   Genes: g.3766.peg.51

92. 3-hydroxyacyl-CoA dehydrogenase (2-Methylacetoacetyl-CoA) (HACD9), EC 1.1.1.178, 1.1.1.35
   (2S,3S)-3-hydroxy-2-methylbutanoyl-CoA(4-) + NAD+ <-> 2-methylacetoacetyl-CoA(4-) + H+ + NADH  (cytosol)
   Genes: ((g.3766.peg.1019 or g.3766.peg.1383 or g.3766.peg.51) and unknown gene) or (g.3766.peg.51 or g.3766.peg.1019 or g.3766.peg.1383)

93. fatty-acid--CoA ligase (tetradecanoate) (FACOAL140)
   ATP + CoA + tetradecanoate (n-C14:0) <-> AMP + Diphosphate + Tetradecanoyl-CoA (n-C14:0CoA)  (cytosol)
   Genes: g.3766.peg.1239 or g.3766.peg.563

94. fatty-acid--CoA ligase (hexadecanoate) (FACOAL160), EC 6.2.1.3
   ATP + CoA + Hexadecanoate (n-C16:0) <-> AMP + Palmitoyl-CoA (n-C16:0CoA) + Diphosphate  (cytosol)
   Genes: g.3766.peg.563 or g.3766.peg.1239

95. Fatty-Acid- Coenzyme A Ligase (Hexadecenoate) (FACOAL161)
   ATP + CoA + Hexadecenoate (n-C16:1) <-> AMP + Hexadecenoyl-CoA (n-C16:1CoA) + Diphosphate  (cytosol)
   Genes: g.3766.peg.1239 or g.3766.peg.563

96. fatty-acid--CoA ligase (octadecanoate) (FACOAL180), EC 6.2.1.3
   ATP + CoA + octadecanoate (n-C18:0) <-> AMP + Diphosphate + Stearoyl-CoA (n-C18:0CoA)  (cytosol)
   Genes: g.3766.peg.1239 or g.3766.peg.563

97. fatty-acid--CoA ligase (octadecenoate) (FACOAL181)
   ATP + CoA + octadecenoate (n-C18:1) <-> AMP + Octadecenoyl-CoA (n-C18:1CoA) + Diphosphate  (cytosol)
   Genes: g.3766.peg.1239 or g.3766.peg.563

98. fatty-acid--CoA ligase (ANTEISO15) (FACOALAI15)
   ATP + CoA + Fatty acid (Anteiso-C15:0) <-> fa4coa,Anteiso-C15:0 CoA Anteisopentadecanoyl-CoA + AMP + Diphosphate  (cytosol)
   Genes: g.3766.peg.563 or g.3766.peg.1239

99. fatty-acid--CoA ligase (ANTEISO17) (FACOALAI17)
   ATP + CoA + Fatty acid (Anteiso-C17:0) <-> fa12coa,Anteiso-C17:0 CoA Anteisoheptadecanoyl-CoA + AMP + Diphosphate  (cytosol)
   Genes: g.3766.peg.1239 or g.3766.peg.563

100. fatty-acid--CoA ligase (ISO14) (FACOALI14)
   ATP + CoA + Fatty acid (Iso-C14:0) <-> AMP + fa1coa,Iso-C14:0 CoA Isotetradecanoyl-CoA + Diphosphate  (cytosol)
   Genes: g.3766.peg.563 or g.3766.peg.1239

101. fatty-acid--CoA ligase (ISO15) (FACOALI15)
   ATP + CoA + Fatty acid (Iso-C15:0) <-> AMP + fa3coa,Iso-C15:0 CoA Isopentadecanoyl-CoA + Diphosphate  (cytosol)
   Genes: g.3766.peg.563 or g.3766.peg.1239

102. fatty-acid--CoA ligase (ISO16) (FACOALI16)
   ATP + CoA + Fatty acid (iso-C16:0) <-> AMP + fa6coa,Iso-C16:0 CoA Isohexadecanoyl-CoA + Diphosphate  (cytosol)
   Genes: g.3766.peg.563 or g.3766.peg.1239

103. fatty-acid--CoA ligase (ISO17) (FACOALI17)
   ATP + CoA + Fatty acid (Iso-C17:0) <-> AMP + fa11coa, Iso-C17:0 CoA Isoheptadecanoyl-CoA + Diphosphate  (cytosol)
   Genes: g.3766.peg.1239 or g.3766.peg.563

104. 3-hydroxyacyl-CoA dehydrogenase (acetoacetyl-CoA) (HACD1), EC 1.1.1.35
   Acetoacetyl-CoA + H+ + NADH <-> (S)-3-hydroxybutanoyl-CoA(4-) + NAD+  (cytosol)
   Genes: ((g.3766.peg.51 or g.3766.peg.1383 or g.3766.peg.1019) and unknown gene) or (g.3766.peg.51 or g.3766.peg.1383 or g.3766.peg.1019)

105. 3-hydroxyacyl-CoA dehydratase (3-hydroxybutanoyl-CoA) (ECOAH1), EC 4.2.1.150, 4.2.1.17, 4.2.1.55
   (S)-3-hydroxybutanoyl-CoA(4-) <-> crotonoyl-CoA(4-) + H2O  (cytosol)
   Genes: g.3766.peg.51

106. 3-hydroxyacyl-CoA dehydrogenase (3-oxohexanoyl-CoA) (HACD2), EC 1.1.1.211, 1.1.1.35
   3-Oxohexanoyl-CoA + H+ + NADH <-> (S)-3-Hydroxyhexanoyl-CoA + NAD+  (cytosol)
   Genes: ((g.3766.peg.51 or g.3766.peg.1383 or g.3766.peg.1019) and unknown gene) or (g.3766.peg.51 or g.3766.peg.1019 or g.3766.peg.1383)

107. 3-hydroxyacyl-CoA dehydrogenase (3-oxooctanoyl-CoA) (HACD3), EC 1.1.1.211, 1.1.1.35
   3-Oxooctanoyl-CoA + H+ + NADH <-> (S)-3-Hydroxyoctanoyl-CoA + NAD+  (cytosol)
   Genes: ((g.3766.peg.51 or g.3766.peg.1383 or g.3766.peg.1019) and unknown gene) or (g.3766.peg.1019 or g.3766.peg.1383 or g.3766.peg.51)

108. 3-hydroxyacyl-CoA dehydratase (3-hydroxyoctanoyl-CoA) (ECOAH3), EC 4.2.1.17, 4.2.1.74
   (S)-3-Hydroxyoctanoyl-CoA <-> H2O + trans-Oct-2-enoyl-CoA  (cytosol)
   Genes: g.3766.peg.51

109. 3-hydroxyacyl-CoA dehydrogenase (3-oxodecanoyl-CoA) (HACD4), EC 1.1.1.211, 1.1.1.35
   3-Oxodecanoyl-CoA + H+ + NADH <-> (S)-3-Hydroxydecanoyl-CoA + NAD+  (cytosol)
   Genes: ((g.3766.peg.51 or g.3766.peg.1383 or g.3766.peg.1019) and unknown gene) or (g.3766.peg.51 or g.3766.peg.1383 or g.3766.peg.1019)

110. 3-hydroxyacyl-CoA dehydratase (3-hydroxydecanoyl-CoA) (ECOAH4), EC 4.2.1.17, 4.2.1.74
   (S)-3-Hydroxydecanoyl-CoA <-> trans-Dec-2-enoyl-CoA + H2O  (cytosol)
   Genes: g.3766.peg.51

111. 3-hydroxyacyl-CoA dehydrogenase (3-oxododecanoyl-CoA) (HACD5), EC 1.1.1.211, 1.1.1.35
   3-Oxododecanoyl-CoA + H+ + NADH <-> (S)-3-Hydroxydodecanoyl-CoA + NAD+  (cytosol)
   Genes: ((g.3766.peg.51 or g.3766.peg.1019 or g.3766.peg.1383) and unknown gene) or (g.3766.peg.51 or g.3766.peg.1383 or g.3766.peg.1019)

112. 3-hydroxyacyl-CoA dehydratase (3-hydroxydodecanoyl-CoA) (ECOAH5), EC 4.2.1.17, 4.2.1.74
   (S)-3-Hydroxydodecanoyl-CoA <-> trans-Dodec-2-enoyl-CoA + H2O  (cytosol)
   Genes: g.3766.peg.51

113. 3-hydroxyacyl-CoA dehydrogenase (3-oxotetradecanoyl-CoA) (HACD6), EC 1.1.1.211, 1.1.1.35
   3-Oxotetradecanoyl-CoA + H+ + NADH <-> (S)-3-Hydroxytetradecanoyl-CoA + NAD+  (cytosol)
   Genes: (unknown gene and (g.3766.peg.1383 or g.3766.peg.1019 or g.3766.peg.51)) or (g.3766.peg.1383 or g.3766.peg.1019 or g.3766.peg.51)

114. 3-hydroxyacyl-CoA dehydratase (3-hydroxytetradecanoyl-CoA) (ECOAH6), EC 4.2.1.17, 4.2.1.74
   (S)-3-Hydroxytetradecanoyl-CoA <-> H2O + trans-Tetradec-2-enoyl-CoA  (cytosol)
   Genes: g.3766.peg.51

115. 3-hydroxyacyl-CoA dehydrogenase (3-oxohexadecanoyl-CoA) (HACD7), EC 1.1.1.211, 1.1.1.35
   3-oxopalmitoyl-CoA(4-) + H+ + NADH <-> (S)-3-Hydroxyhexadecanoyl-CoA + NAD+  (cytosol)
   Genes: (unknown gene and (g.3766.peg.51 or g.3766.peg.1383 or g.3766.peg.1019)) or (g.3766.peg.51 or g.3766.peg.1019 or g.3766.peg.1383)

116. 3-hydroxyacyl-CoA dehydratase (3-hydroxyhexadecanoyl-CoA) (ECOAH7), EC 4.2.1.17, 4.2.1.74
   (S)-3-Hydroxyhexadecanoyl-CoA <-> H2O + trans-Hexadec-2-enoyl-CoA  (cytosol)
   Genes: g.3766.peg.51

117. 3-hydroxyadipyl-CoA dehydrogenase (NADH) (HADPCOADH3), EC 1.1.1.157, 1.1.1.35
   (3S)-3-Hydroxyadipyl-CoA + NAD+ -> H+ + NADH + 3-Oxoadipyl-CoA  (cytosol)
   Genes: (unknown gene and (g.3766.peg.1383 or g.3766.peg.1019 or g.3766.peg.51)) or (g.3766.peg.51 or g.3766.peg.1019 or g.3766.peg.1383)

118. beta-ketoacyl-ACP synthase (KAS14), EC 2.3.1.-, 2.3.1.179, 2.3.1.180
   Acetyl-ACP + H+ + Malonyl-[acyl-carrier protein] -> acyl carrier protein + Acetoacetyl-ACP + CO2  (cytosol)
   Genes: g.3766.peg.1592 and g.3766.peg.1908

119. 3-oxoacyl-[acyl-carrier-protein] reductase (n-C4:0) (3OAR40), EC 1.1.1.100
   Acetoacetyl-ACP + H+ + NADPH <-> (3R)-3-Hydroxyacyl-[acyl-carrier protein] + NADP+  (cytosol)
   Genes: g.3766.peg.1000 or g.3766.peg.1929

Genes: g.3766.peg.1929, g.3766.peg.1000, g.3766.peg.1592, g.3766.peg.1908, g.3766.peg.51, g.3766.peg.1239, g.3766.peg.563, g.3766.peg.1383, g.3766.peg.1019